One subsystem of GCA_000156175.1 (dienerlab/2026_strain_course), a genome-scale metabolic model of an organism or community that the file does not name: 10 reactions and 3 genes.

1. Ethanol:NADP+ oxidoreductase, EC 1.1.1.2
   NADP + Ethanol <-> H+ + Acetaldehyde + NADPH  (cytosol)
   Genes: GG692710_1_471 or GG692710_1_590 or GG692710_1_822

2. Glycerol:NADP+ oxidoreductase, EC 1.1.1.2
   NADP + Glycerol <-> H+ + NADPH + D-Glyceraldehyde  (cytosol)
   Genes: GG692710_1_471 or GG692710_1_590 or GG692710_1_822

3. butanal:NAD+ oxidoreductase (CoA-acylating), EC 1.2.1.10
   NAD + CoA + Butanal <-> H+ + NADH + Butyryl-CoA  (cytosol)
   Genes: GG692710_1_471

4. butanal:NADP+ oxidoreductase (CoA-acylating), EC 1.2.1.57
   CoA + NADP + Butanal <-> H+ + NADPH + Butyryl-CoA  (cytosol)
   Genes: GG692710_1_471

5. (R)-Mevalonate:NADP+ oxidoreductase, EC 1.1.1.2
   NADPH + Mevaldate -> NADP + Mevalonic acid  (cytosol)
   Genes: GG692710_1_471 or GG692710_1_590 or GG692710_1_822

6. indole-3-ethanol:NADP+ oxidoreductase, EC 1.1.1.2
   NADP + Tryptophol <-> H+ + NADPH + Indoleacetaldehyde  (cytosol)
   Genes: GG692710_1_471 or GG692710_1_590 or GG692710_1_822

7. rxn02527, EC 1.1.1.-
   H+ + NADH + Butanal <-> NAD + n-Butanol  (cytosol)
   Genes: GG692710_1_471 or GG692710_1_590 or GG692710_1_822

8. rxn02528, EC 1.1.1.2
   H+ + NADPH + Butanal <-> NADP + n-Butanol  (cytosol)
   Genes: GG692710_1_471 or GG692710_1_590 or GG692710_1_822

9. 6-Hydroxyhexanoate:NADP+ oxidoreductase, EC 1.1.1.2
   NADP + 6-Hydroxyhexanoate <-> H+ + NADPH + 6-Oxohexanoate  (cytosol)
   Genes: GG692710_1_471 or GG692710_1_590 or GG692710_1_822

10. pyruvate ferredoxin oxidoreductase, EC 1.2.7.1
   H+ + CO2 + Acetyl-CoA + 2 Reducedferredoxin <-> Pyruvate + CoA + 2 Oxidizedferredoxin  (cytosol)

Subsystem: pyruvate fermentation to butanol I